One subsystem of KBase model GCF_000974425.1, a genome-scale metabolic model of Spirosoma radiotolerans: 17 reactions and 23 genes.
The model file names no subsystems; reactions are grouped by the subsystem or pathway that their identifiers have in BiGG, VMH, KEGG or MetaCyc, so a group may be only a fragment of its pathway.

- Acetyl-CoA + L-Serine → CoA + O-Acetyl-L-serine in the cytosol. acetyl-CoA:L-serine O-acetyltransferase (EC 2.3.1.30), encoded by SD10_RS10225.
- H2S + O-Acetyl-L-serine → Acetate + L-Cysteine in the cytosol. O3-acetyl-L-serine:hydrogen-sulfide 2-amino-2-carboxyethyltransferase (EC 2.5.1.47, 2.5.1.65), encoded by SD10_RS24975 and SD10_RS22545 and SD10_RS10220.
- L-Cysteine + O-Acetyl-L-homoserine ⇌ Acetate + H+ + Cystathionine in the cytosol. O-Acetyl-L-homoserine succinate-lyase (adding cysteine) (EC 2.5.1.48), encoded by SD10_RS17715.
- H2O + L-Cysteine → NH3 + Pyruvate + H+ + H2S in the cytosol. L-Cysteine hydrogen-sulfide-lyase (deaminating; pyruvate-forming) (EC 4.1.99.1, 4.4.1.1, 4.4.1.28), encoded by SD10_RS27425 and SD10_RS13845.
- H2S + O-Succinyl-L-homoserine → Succinate + Homocysteine in the cytosol. O4-succinyl-L-homoserine:hydrogen sulfide S-(3-amino-3-carboxypropyl)transferase (EC 2.5.1.-, 2.5.1.48), encoded by SD10_RS11015 and SD10_RS04455.
- Homocysteine + 5-Methyltetrahydropteroyltri-L-glutamate ⇌ L-Methionine + Tetrahydropteroyltri-L-glutamate in the cytosol. 5-Methyltetrahydropteroyltri-L-glutamate:L-homocysteine S-methyltransferase (EC 2.1.1.14), encoded by SD10_RS25145 and SD10_RS20870 and SD10_RS09465 and SD10_RS24445.
- H2O + ATP + L-Methionine → Phosphate + PPi + S-Adenosyl-L-methionine + H+ in the cytosol. ATP:L-methionine S-adenosyltransferase (EC 2.5.1.6), encoded by SD10_RS05630.
- H2O + L-Methionine + trdox ⇌ L-Methionine S-oxide + trdrd in the cytosol. L-methionine:oxidized-thioredoxin S-oxidoreductase (EC 1.8.4.13, 1.8.4.14), encoded by SD10_RS26600 and SD10_RS19150 and SD10_RS10620.
- H2S2O3 + O-Acetyl-L-homoserine + trdrd → Acetate + H+ + Sulfite + Homocysteine + trdox in the cytosol. O-acetyl-L-homoserine acetate-lyase (L-homocysteine forming), encoded by SD10_RS11015 and SD10_RS04455.
- Homocysteine + 5-Methyltetrahydrofolate ⇌ L-Methionine + Tetrahydrofolate in the cytosol. 5-Methyltetrahydrofolate:L-homocysteine S-methyltransferase (EC 2.1.1.13), encoded by SD10_RS02565.
- H2O + S-Adenosyl-homocysteine ⇌ Homocysteine + Adenosine in the cytosol. S-Adenosyl-L-homocysteine hydrolase (EC 3.3.1.1), encoded by SD10_RS23745 and SD10_RS10565.
- H2S + O-Acetyl-L-homoserine → Acetate + Homocysteine in the cytosol. O-acetyl-L-homoserine:hydrogen sulfide S-(3-amino-3-carboxypropyl)transferase (EC 2.5.1.49, 4.2.99.10), encoded by SD10_RS11015 and SD10_RS04455.
- H2O + 5-Methylthioadenosine ⇌ Adenine + 5-Methylthio-D-ribose in the cytosol. Methylthioadenosine methylthioribohydrolase (EC 3.2.2.16, 3.2.2.9), encoded by SD10_RS04485.
- H2O + S-Adenosyl-homocysteine ⇌ Adenine + S-Ribosylhomocysteine in the cytosol. S-Adenosyl-L-homocysteine homocysteinylribohydrolase (EC 3.2.2.9), encoded by SD10_RS04485.
- ATP + 5-Methylthio-D-ribose ⇌ ADP + H+ + methylthioribose-1-phosphate in the cytosol. ATP:S5-methyl-5-thio-D-ribose 1-phosphotransferase (EC 2.7.1.100), encoded by SD10_RS27850.
- H2O + O-Succinyl-L-homoserine → NH3 + Succinate + H+ + 2-Oxobutyrate in the cytosol. O-Succinyl-L-homoserine succinate-lyase (deaminating; 2-oxobutanoate-forming) (EC 2.5.1.48, 4.3.1.-), encoded by SD10_RS17715.
- Acetyl-CoA + L-Homoserine → CoA + O-Acetyl-L-homoserine in the cytosol. Acetyl-CoA:L-homoserine O-acetyltransferase (EC 2.3.1.31), encoded by SD10_RS04460.

Subsystem: Cysteine and methionine metabolism